One subsystem of BPE_RA11 (Devlin-Moyer/macaw), a genome-scale metabolic model of an organism or community that the file does not name: 5 reactions and 5 genes.

1. putrescine hydroxylase
   A(H2) + oxygen + putrescine => an oxidized electron carrier + N-hydroxyputrescine + H+ + H2O  (system)
   Genes: BP2456
   Evidence: PMID 18630910

2. hydroxyputrescine acyl transferase
   N-hydroxyputrescine + succinyl-CoA => CoA + N-hydroxy-N-succinyl-putrescine  (system)
   Genes: BP2457
   Evidence: PMID 18630910

3. hydroxy-succinyl-putrescine hydroxylase
   N-hydroxy-N-succinyl-putrescine + NADPH + oxygen + H+ => 3-[4-amino-3-hydroxybutyl]-hydroxy-carbamoyl-propanoate + NADP+ + H2O  (system)
   Genes: BP2460 or BP2804
   Evidence: PMID 15719346

4. pre-alcaligin synthetase
   ATP + 2 3-[4-amino-3-hydroxybutyl]-hydroxy-carbamoyl-propanoate => AMP + pre-alcaligin + diphosphate + H+  (system)
   Genes: BP2458
   Evidence: PMID 15719346

5. pre-alcaligin cyclase
   ATP + pre-alcaligin => AMP + alcaligin + diphosphate + H+  (system)
   Genes: BP2458
   Evidence: PMID 15719346

Genes: BP2457, BP2456, BP2460, BP2804, BP2458

Subsystem: alcaligin biosynthesis